Arginine and proline metabolism in Corynebacterium fournieri
Subsystem of 1852390.3 (emmamglass/ProbioticsAndWomensHealth), a genome-scale metabolic model of Corynebacterium fournieri. It holds 24 reactions and 22 genes.
The model file names no subsystems; reactions are grouped by the subsystem or pathway that their identifiers have in BiGG, VMH, KEGG or MetaCyc, so a group may be only a fragment of its pathway.
The model names genes by KEGG entries, such as lagg:B0E33_10030. These are probably homologs, not this organism's own genes.

1. 4-Guanidinobutanamide amidohydrolase (rxn38142_c), EC 3.5.1.4
   4-Guanidinobutanamide + H2O -> 4-Guanidinobutanoate + NH3  (cytosol)
   Genes: lagg:B0E33_10030 or cgv:CGLAU_07870

2. N4-Acetylaminobutanal:NAD+ oxidoreductase (rxn33696_c), EC 1.2.1.3
   N4-Acetylaminobutanal + H2O + NAD <-> 4-Acetamidobutanoate + NADH + 2 H+  (cytosol)
   Genes: sld:T261_0279

3. 4-Aminobutyraldehyde:NAD+ oxidoreductase (rxn33132_c), EC 1.2.1.3
   4-Aminobutanal + H2O + NADP <-> GABA + NADPH + 2 H+  (cytosol)
   Genes: sld:T261_0279

4. 1-pyrroline dehydrogenase (rxn30209_c), EC 1.2.1.-, 1.2.1.19, 1.2.1.3
   H2O + NAD + 4-Aminobutanal <-> NADH + 2 H+ + GABA  (cytosol)
   Genes: sld:T261_0279

5. Acetyl-Coa:Putrescine N-Acetyltransferase (rxn00855_c), EC 2.3.1.57
   Putrescine + Acetyl-CoA -> N-Acetylputrescine + CoA + H+  (cytosol)
   Genes: nac:AQV86_03820 or hav:AT03_15975

6. HPROa (rxn30397_c), EC 1.5.1.2
   trans-4-Hydroxy-L-proline + NAD <-> 3-Hydroxy-L-1-pyrroline-5-carboxylate + NADH + 2 H+  (cytosol)
   Genes: cuv:CUREI_01045 or acij:JS278_00711

7. L-hydroxyproline dehydrogenase (NADP) (rxn30398_c), EC 1.5.1.2
   NADP + trans-4-Hydroxy-L-proline <-> NADPH + 2 H+ + 3-Hydroxy-L-1-pyrroline-5-carboxylate  (cytosol)
   Genes: cuv:CUREI_01045 or acij:JS278_00711

8. Urea-1-carboxylate amidohydrolase (rxn00002_c), EC 3.5.1.54
   Allophanate + H2O + 3 H+ -> 2 CO2 + 2 NH3  (cytosol)
   Genes: acb:A1S_1269

9. 2-N-acetyl-L-ornithine:2-oxoglutarate 5-aminotransferase (rxn30089_c), EC 2.6.1.11
   N-Acetylornithine + 2-Oxoglutarate <-> L-Glutamate + 2-Acetamido-5-oxopentanoate  (cytosol)
   Genes: cuv:CUREI_05750

10. Amino-Acid N-Acetyltransferase (rxn33610_c), EC 2.3.1.1
   L-Glutamate + Acetyl-CoA -> N-Acetyl-L-glutamate + CoA + H+  (cytosol)
   Genes: pamn:JCM7685_0833 or cef:CE2578 or aaa:Acav_3817 or cuv:CUREI_05740

11. ACETYLGLUTKIN-RXN (rxn30332_c), EC 2.7.2.8
   ATP + N-Acetyl-L-glutamate <-> n-acetylglutamyl-phosphate + ADP  (cytosol)
   Genes: cuv:CUREI_05745

12. N-Acetyl-G-Glutamyl-Phosphate Reductase, Irreversible, Mitochondrial (rxn30339_c), EC 1.2.1.38
   NADPH + H+ + n-acetylglutamyl-phosphate <-> 2-Acetamido-5-oxopentanoate + NADP + Phosphate  (cytosol)
   Genes: cuv:CUREI_05735

13. 2-N-acetyl-L-ornithine:L-glutamate N-acetyltransferase (rxn38121_c), EC 2.3.1.35
   L-Glutamate + N-Acetylornithine <-> Ornithine + N-Acetyl-L-glutamate  (cytosol)
   Genes: cuv:CUREI_05740

14. Carbamoyl-phosphate:L-ornithine carbamoyltransferase (rxn28051_c), EC 2.1.3.3
   Ornithine + Carbamoylphosphate -> Citrulline + Phosphate + H+  (cytosol)
   Genes: cuv:CUREI_05755

15. L-Ornithine Ammonia-Lyase (Cyclizing; L-Proline-Forming) (rxn00471_c), EC 4.3.1.12
   Ornithine -> L-Proline + NH3  (cytosol)
   Genes: car:cauri_1343

16. Proline Racemase (rxn00933_c), EC 5.1.1.4
   L-Proline -> D-Proline  (cytosol)
   Genes: hdi:HDIA_0807

17. 1-pyrroline-5-carboxylate reductase (rxn38909_c), EC 1.5.1.2
   NADP + L-Proline <-> 1-Pyrroline-5-carboxylate + NADPH + 2 H+  (cytosol)
   Genes: cuv:CUREI_01045 or acij:JS278_00711

18. 1-pyrroline-5-carboxylate reductase (rxn38910_c), EC 1.5.1.2
   NAD + L-Proline <-> NADH + 2 H+ + 1-Pyrroline-5-carboxylate  (cytosol)
   Genes: cuv:CUREI_01045 or acij:JS278_00711

19. L-proline:NAD+ 2-oxidoreductase (rxn00928_c), EC 1.5.1.1
   NAD + L-Proline <-> 1-Pyrroline-2-carboxylate + NADH + H+  (cytosol)
   Genes: are:AL755_00500

20. L-proline:NADP+ 2-oxidoreductase (rxn00930_c), EC 1.5.1.1, 1.5.1.21
   NADP + L-Proline <-> NADPH + H+ + 1-Pyrroline-2-carboxylate  (cytosol)
   Genes: are:AL755_00500

21. ATP-L-glutamate 5-phosphotransferase (rxn38123_c), EC 2.7.2.11
   ATP + L-Glutamate <-> ADP + L-Glutamyl 5-phosphate  (cytosol)
   Genes: cuv:CUREI_08815

22. Glutamate-5-Semialdehyde Dehydrogenase, Glyoxysome (rxn34567_c), EC 1.2.1.41
   L-Glutamyl 5-phosphate + NADPH + H+ -> L-Glutamate5-semialdehyde + NADP + Phosphate  (cytosol)
   Genes: cuv:CUREI_08805

23. L-Glutamate 5-semialdehyde:NAD+ oxidoreductase (rxn33820_c), EC 1.2.1.88, 1.5.1.12
   H2O + NAD + L-Glutamate5-semialdehyde <-> NADH + L-Glutamate + 2 H+  (cytosol)
   Genes: cgv:CGLAU_07280

24. L-erythro-4-Hydroxyglutamate:NAD+ oxidoreductase (rxn03424_c), EC 1.5.1.12, 1.5.99.8
   4-Hydroxy-L-glutamate + NADH + 2 H+ <-> L-4-Hydroxyglutamatesemialdehyde + H2O + NAD  (cytosol)
   Genes: cgv:CGLAU_07280